AGORA 1.03 Bacteroides sp. 1_1_14: Pyruvate metabolism
Organism: Bacteroides sp. 1_1_14
13 reactions and 16 genes.

1. alcohol dehydrogenase (glycerol), EC 1.1.1.21, 1.1.1.72
   D-Glyceraldehyde + H+ + NADH <-> Glycerol + NAD+  (cytosol)
   Genes: 469585.3.peg.288 or 469585.3.peg.3552

2. D-Lactate dehydrogenase irreversible
   2 Ferricytochrome c + (R)-lactate -> 2 Ferrocytochrome C + 2 H+ + pyruvate  (cytosol)
   Genes: 469585.3.peg.3250

3. D-Lactate Dehydrogenase, EC 1.1.1.28
   (R)-lactate + NAD+ <-> H+ + NADH + pyruvate  (cytosol)
   Genes: 469585.3.peg.3250

4. pyruvate formate lyase, EC 2.3.1.54
   CoA + pyruvate -> Acetyl-CoA + Formate  (cytosol)
   Genes: (469585.3.peg.1413 and 469585.3.peg.1414 and 469585.3.peg.1415) or 469585.3.peg.4662

5. Acetyl-CoA:carbon-dioxide ligase (ADP-forming)
   Acetyl-CoA + Carboxybiotin-carboxyl-carrier protein -> Holocarboxylase (biotin covalent bound to Lys residue of apoC) + Malonyl-CoA  (cytosol)
   Genes: 469585.3.peg.1463 or 469585.3.peg.3439

6. Pyruvate-flavodoxin oxidoreductase (EC 1.2.7.-)
   Acetyl-CoA + CO2 + Reduced ferredoxin <-> CoA + Oxidized ferredoxin + H+ + pyruvate  (cytosol)
   Genes: 469585.3.peg.4394

7. pyruvate oxidase
   H2O + pyruvate + Ubiquinone-8 -> acetate + CO2 + Ubiquinol-8  (cytosol)
   Genes: 469585.3.peg.4313

8. acetate kinase, EC 2.7.2.1, 2.7.2.15
   acetate + ATP <-> Acetyl phosphate + ADP  (cytosol)
   Genes: 469585.3.peg.3623

9. phosphotransacetylase, EC 2.3.1.8
   Acetyl-CoA + phosphate <-> Acetyl phosphate + CoA  (cytosol)
   Genes: 469585.3.peg.3622

10. D-lactate dehydrogenase
   (R)-lactate + Ubiquinone-8 -> pyruvate + Ubiquinol-8  (cytosol)
   Genes: 469585.3.peg.3250

11. Malic Enzyme (NADP), EC 1.1.1.40
   (S)-malate(2-) + NADP+ -> CO2 + NADPH + pyruvate  (cytosol)
   Genes: 469585.3.peg.2030

12. Methylglyoxal Synthase, EC 4.2.3.3
   Dihydroxyacetone phosphate -> methylglyoxal + phosphate  (cytosol)
   Genes: 469585.3.peg.684

13. Lactoylglutathione Lyase, EC 4.4.1.5
   Reduced glutathione + methylglyoxal -> (R)-S-lactoylglutathionate(1-)  (cytosol)
   Genes: 469585.3.peg.3244

Genes: 469585.3.peg.1463, 469585.3.peg.3439, 469585.3.peg.3623, 469585.3.peg.288, 469585.3.peg.3552, 469585.3.peg.3250, 469585.3.peg.3244, 469585.3.peg.2030, 469585.3.peg.684, 469585.3.peg.1413, 469585.3.peg.1414, 469585.3.peg.1415, 469585.3.peg.4662, 469585.3.peg.4394, 469585.3.peg.4313, 469585.3.peg.3622